AB141P03Balanced (celawson87/reverseEcology): Xanthosine utilization (xap region)
Organism: an organism or community that the file does not name
7 reactions and 1 gene.

- H+ + Phosphate + Deoxyguanosine <-> Guanine + deoxyribose-1-phosphate in the cytoplasm. Deoxyguanosine:orthophosphate ribosyltransferase (EC 2.4.2.1, 2.4.2.4), encoded by kb|g.236179.CDS.453.
- H+ + Phosphate + Guanosine <-> Guanine + Ribose 1-phosphate in the cytoplasm. guanosine:orthophosphate ribosyltransferase (EC 2.4.2.1, 2.4.2.15), encoded by kb|g.236179.CDS.453.
- H+ + Phosphate + Xanthosine <-> Ribose 1-phosphate + XAN in the cytoplasm. Xanthosine:orthophosphate ribosyltransferase (EC 2.4.2.1), encoded by kb|g.236179.CDS.453.
- H+ + Phosphate + Adenosine <-> Ribose 1-phosphate + Adenine in the cytoplasm. Adenosine:orthophosphate ribosyltransferase (EC 2.4.2.1), encoded by kb|g.236179.CDS.453.
- H+ + Phosphate + Deoxyadenosine <-> deoxyribose-1-phosphate + Adenine in the cytoplasm. Deoxyadenosine:orthophosphate ribosyltransferase (EC 2.4.2.1, 2.4.2.4), encoded by kb|g.236179.CDS.453.
- H+ + Phosphate + Deoxyinosine <-> deoxyribose-1-phosphate + HYXN in the cytoplasm. Deoxyinosine:orthophosphate ribosyltransferase (EC 2.4.2.1, 2.4.2.4), encoded by kb|g.236179.CDS.453.
- H+ + Phosphate + Inosine <-> Ribose 1-phosphate + HYXN in the cytoplasm. inosine:orthophosphate ribosyltransferase (EC 2.4.2.1, 2.4.2.15), encoded by kb|g.236179.CDS.453.